EMBL GEMs Clostridium asparagiforme DSM 15981: Citric Acid Cycle
Organism: Clostridium asparagiforme DSM 15981
10 reactions and 14 genes.
The model file names no subsystems; reactions are grouped by the subsystem or pathway that their identifiers have in BiGG, VMH, KEGG or MetaCyc, so a group may be only a fragment of its pathway.

- Citrate <-> Isocitrate in the cytosol. Aconitase (EC 4.2.1.3), encoded by WP_007708261.1 or (NQ535_RS03055 [WP_007706274_1] and NQ535_RS03060 [WP_007706275_1]).
- Cis-Aconitate + H2O <-> Isocitrate in the cytosol. Aconitase (half-reaction B, Isocitrate hydro-lyase) (EC 4.2.1.3), encoded by WP_007708261.1 or NQ535_RS17305 [WP_007717548_1].
- Isocitrate + NADP+ <-> 2-Oxoglutarate + CO2 + NADPH in the cytosol. Isocitrate dehydrogenase (NADP) (EC 1.1.1.42), encoded by NQ535_RS18230 [WP_007712798_1].
- Citrate <-> Cis-Aconitate + H2O in the cytosol. Aconitase (half-reaction A, Citrate hydro-lyase) (EC 4.2.1.3), encoded by WP_007708261.1 or NQ535_RS17305 [WP_007717548_1].
- CoA + S Succinyldihydrolipoamide -> Succinyl-CoA + Dihydrolipoamide in the cytosol. Oxoglutarate dehydrogenase (dihydrolipoamide S-succinyltransferase) (EC 2.3.1.61), no gene assigned.
- ATP + CoA + Succinate <-> ADP + Phosphate + Succinyl-CoA in the cytosol. Succinyl-CoA synthetase (ADP-forming) (EC 6.2.1.5), no gene assigned.
- Citrate -> Acetate + Oxaloacetate in the cytosol. Citrate lyase (EC 4.1.3.6), encoded by (NQ535_RS17115 [WP_007717667_1] and citD [WP_024734157_1] and citF [WP_040411727_1]) or (NQ535_RS17115 [WP_007717667_1] and citD [WP_024734383_1] and citF [WP_040411727_1]).
- L-Malate + NAD+ <-> H+ + NADH + Oxaloacetate in the cytosol. Malate dehydrogenase (EC 1.1.1.37), encoded by NQ535_RS22760 [WP_007708670_1] or NQ535_RS02275 [WP_050785349_1].
- Fumarate + H2O <-> L-Malate in the cytosol. Fumarase (EC 4.2.1.2), encoded by fumC [WP_007708228_1] or (NQ535_RS27985 [WP_007708226_1] and NQ535_RS27990 [WP_007708227_1]).
- FADH2 + Fumarate -> FAD + Succinate in the cytosol. Succinate dehydrogenase (EC 1.3.5.1), encoded by WP_007707235.1.